Carnitine shuttle in Homo sapiens
Subsystem of Homo sapiens (matthiaskoenig/cy3sbml), a genome-scale metabolic model of Homo sapiens. It holds 5 reactions and 2 genes.
The model file names no subsystems; reactions are grouped by the subsystem or pathway that their identifiers have in BiGG, VMH, KEGG or MetaCyc, so a group may be only a fragment of its pathway.

1. Carnitine O-palmitoyltransferase, EC 2.3.1.21
   Palmitoyl-CoA (n-C16:0CoA) + L-Carnitine -> L-Palmitoylcarnitine + CoA  (cytosol)
   Genes: Cpt1a_AT1

2. C160 reverse, EC 2.3.1.21
   L-Palmitoylcarnitine + CoA -> Palmitoyl-CoA (n-C16:0CoA) + L-Carnitine  (cytosol)
   Genes: Cpt2_AT1

3. Carnitine octadecenoyl transferase
   Octadecenoyl-CoA (n-C18:1CoA) + L-Carnitine -> octadecenoyl carnitine + CoA  (cytosol)
   Genes: Cpt1a_AT1

4. carnitine octadecenoyl transferase
   octadecenoyl carnitine + CoA -> Octadecenoyl-CoA (n-C18:1CoA) + L-Carnitine  (cytosol)
   Genes: Cpt2_AT1

5. Carnitine O-palmitoyltransferase
   L-Carnitine + linoleic coenzyme A -> Linoleyl carnitine + CoA  (cytosol)
   Genes: Cpt1a_AT1